Starch and sucrose metabolism in Chlamydia trachomatis E/SotonE4
Subsystem of Path2Models BMID000000142812, a genome-scale metabolic model of Chlamydia trachomatis E/SotonE4. It holds 9 reactions and 10 genes.
The model assigns no subsystems; reactions are grouped by the KEGG pathway of their KEGG reaction, so a group may be only a fragment of its pathway. Arrows are two-way because the pipeline did not curate directions.

1. alpha-D-Glucose 6-phosphate ketol-isomerase, EC 5.3.1.9
   beta-D-fructofuranose 6-phosphate(2-) ⇌ alpha-D-glucose 6-phosphate(2-)  (intracellular)
   Genes: SOTONE4_00397 or MetaCyc_GJU4_399_MONOMER

2. alpha-D-Glucose 1-phosphate 1,6-phosphomutase, EC 5.4.2.10, 5.4.2.2, 5.4.2.5, 5.4.2.6, 5.4.2.8
   alpha-D-glucose 6-phosphate(2-) ⇌ alpha-D-glucose 1-phosphate(2-)  (intracellular)
   Genes: MetaCyc_GJU4_309_MONOMER

3. ATP:alpha-D-glucose-1-phosphate adenylyltransferase, EC 2.7.7.27
   H(+) + ATP + alpha-D-glucose 1-phosphate(2-) ⇌ diphosphate(3-) + ADP-D-glucose  (intracellular)
   Genes: SOTONE4_00518 or MetaCyc_GJU4_519_MONOMER

4. ADP-glucose:1,4-alpha-D-glucan 4-alpha-D-glucosyltransferase, EC 2.4.1.21
   linear maltodextrin + ADP ⇌ ADP-D-glucose + linear maltodextrin  (intracellular)
   Genes: SOTONE4_00849

5. 1,4-alpha-D-Glucan:1,4-alpha-D-glucan 6-alpha-D-(1,4-alpha-D-glucano)-transferase, EC 2.4.1.18
   linear maltodextrin ⇌ starch  (intracellular)
   Genes: SOTONE4_00927

6. 1,4-alpha-D-Glucan:orthophosphate alpha-D-glucosyltransferase, EC 2.4.1.1
   linear maltodextrin + alpha-D-glucose 1-phosphate(2-) ⇌ starch + phosphate  (intracellular)
   Genes: SOTONE4_00256

7. R09995
   alpha,alpha-trehalose ⇌ starch  (intracellular)
   Genes: SOTONE4_00045

8. 1,4-alpha-D-Glucan:1,4-alpha-D-glucan 4-alpha-D-glycosyltransferase, EC 2.4.1.25
   maltose ⇌ D-glucopyranose + linear maltodextrin  (intracellular)
   Genes: SOTONE4_00089

9. maltose glucohydrolase, EC 3.2.1.20
   maltose + H2O ⇌ 2 alpha-D-glucose  (intracellular)
   Genes: SOTONE4_00089

Genes: SOTONE4_00397, MetaCyc_GJU4_399_MONOMER, SOTONE4_00518, MetaCyc_GJU4_519_MONOMER, SOTONE4_00927, SOTONE4_00256, SOTONE4_00089, SOTONE4_00849, SOTONE4_00045, MetaCyc_GJU4_309_MONOMER